One subsystem of SRR9220250.asm1 (Gibbons-Lab/2021_microbiome_course_data), a genome-scale metabolic model of an organism or community that the file does not name: 16 reactions and 10 genes.
The model file names no subsystems; reactions are grouped by the subsystem or pathway that their identifiers have in BiGG, VMH, KEGG or MetaCyc, so a group may be only a fragment of its pathway.

reaction | equation | compartment | EC | gene rule | PMID
Tetrahydrodipicolinate acetyltransferase | Acetyl-CoA + H2O + 2,3,4,5-Tetrahydrodipicolinate <-> N Acetyl L 2 amino 6 oxopimelate + Coenzyme A | cytosol | 2.3.1.-, 2.3.1.89 | - | -
Acetyl L L diaminopimelate aminotransferase | N Acetyl L 2 amino 6 oxopimelate + L-Glutamate -> N6 Acetyl LL 2 6 diaminopimelate + 2-Oxoglutarate | cytosol | - | k141_89_21 | -
N6 acetyl LL 2 6 diaminoheptanedioate amidohydrolase | N6 Acetyl LL 2 6 diaminopimelate + H2O <-> LL-2,6-Diaminoheptanedioate + Acetate | cytosol | - | - | -
Dihydroxy acid dehydratase  2 3 dihydroxy 3 methylpentanoate | (R)-2,3-Dihydroxy-3-methylpentanoate -> R 2 Oxo 3 methylpentanoate + H2O | cytosol | - | k141_30_64 | -
Isoleucine dehydrogenase | H2O + L-Isoleucine + Nicotinamide adenine dinucleotide <-> R 2 Oxo 3 methylpentanoate + H+ + Nicotinamide adenine dinucleotide - reduced + Ammonium | cytosol | 1.4.1.20, 1.4.1.9 | - | -
Imidazole glycerol 3 phosphate synthase | L-Glutamine + 5-[(5-phospho-1-deoxyribulos-1-ylamino)methylideneamino]-1-(5-phosphoribosyl)imidazole-4-carboxamide -> 5-Amino-1-(5-Phospho-D-ribosyl)imidazole-4-carboxamide + D-erythro-1-(Imidazol-4-yl)glycerol 3-phosphate + L-Glutamate + H+ | cytosol | 2.4.2.-, 4.1.3.- | k141_10_17 or (k141_10_17 and k141_1_43) | -
Imidazoleglycerol phosphate dehydratase | D-erythro-1-(Imidazol-4-yl)glycerol 3-phosphate -> H2O + 3-(Imidazol-4-yl)-2-oxopropyl phosphate | cytosol | 4.2.1.19 | k141_1_45 | -
Ornithine transacetylase | N2-Acetyl-L-ornithine + L-Glutamate <-> N-Acetyl-L-glutamate + L Ornithine | cytosol | 2.3.1.35 | k141_90_70 | -
Ornithine carbamoyltransferase | Carbamoyl phosphate + L Ornithine <-> L-Citrulline + H+ + Phosphate | cytosol | 2.1.3.3 | k141_90_67 | -
L methionine S oxide reductase  trdrd | L Methionine S oxide + Reduced thioredoxin -> H2O + L-Methionine + Oxidized thioredoxin | cytosol | 1.8.4.13, 1.8.4.14 | k141_37_2 | -
L methionine R oxide  H2O2 | Hydrogen peroxide + L-Methionine -> H2O + L methionine R oxide | cytosol | - | k141_37_2 | -
L methionine R oxide reductase  trdrd | L methionine R oxide + Reduced thioredoxin -> H2O + L-Methionine + Oxidized thioredoxin | cytosol | - | k141_37_2 | -
Phosphoribosyl AMP cyclohydrolase | H2O + 1-(5-Phosphoribosyl)-AMP -> 1-(5-Phosphoribosyl)-5-[(5-phosphoribosylamino)methylideneamino]imidazole-4-carboxamide | cytosol | 3.5.4.19 | k141_10_16 | -
Sulfinoalanine decarboxylase | L-Cysteate + H+ -> CO2 + Taurine | cytosol | 4.1.1.15, 4.1.1.29 | - | -
O succinylhomoserine lyase  methanethiol | Methanethiol + O-Succinyl-L-homoserine -> H+ + L-Methionine + Succinate | cytosol | 4.2.99.9 | k141_73_50 | -
Tryptophanase  L cysteine | L-Cysteine + H2O -> Hydrogen sulfide + Ammonium + Pyruvate | cytosol | 4.4.1.1, 4.4.1.28, 4.4.1.8 | k141_73_50 | -

Genes: k141_89_21, k141_30_64, k141_10_17, k141_1_43, k141_1_45, k141_37_2, k141_90_67, k141_90_70, k141_10_16, k141_73_50

Subsystem: Amino acids and related molecules